Lactobacillus salivarius CECT 5713 (Tjmoutinho/Lactobacillus): Purine metabolism
Organism: Ligilactobacillus salivarius CECT 5713
44 reactions and 38 genes.
The model file names no subsystems; reactions are grouped by the subsystem or pathway that their identifiers have in BiGG, VMH, KEGG or MetaCyc, so a group may be only a fragment of its pathway.

1. ATP phosphohydrolase (protein-secreting) (rxn00062_c), EC 3.6.1.15, 3.6.1.3, 3.6.1.5
   H2O + ATP → ADP + Phosphate + H+  (cytosol)
   Genes: 712961_._3_._peg_._1141 or 712961_._3_._peg_._1142 or 712961_._3_._peg_._1722

2. guanosine-3',5'-bis(diphosphate) 3'-diphosphohydrolase (rxn00242_c), EC 3.1.7.2
   H2O + Guanosine 3',5'-bis(diphosphate) → PPi + GDP  (cytosol)
   Genes: 712961_._3_._peg_._538

3. ATP:AMP phosphotransferase (rxn00097_c), EC 2.7.4.3
   ATP + AMP + H+ ⇌ 2 ADP  (cytosol)
   Genes: 712961_._3_._peg_._1186

4. 2'-Deoxyguanosine 5'-triphosphate:oxydized-thioredoxin 2'-oxidoreductase (rxn05234_c), EC 1.17.4.2
   GTP + trdrd → H2O + dGTP + trdox  (cytosol)
   Genes: 712961_._3_._peg_._1078

5. ATP:dGDP phosphotransferase (rxn01353_c), EC 2.7.4.6
   ATP + dGDP ⇌ ADP + dGTP  (cytosol)
   Genes: 712961_._3_._peg_._1987

6. ATP:deoxyguanosine 5'-phosphotransferase (rxn01444_c), EC 2.7.1.113
   ATP + Deoxyguanosine ⇌ ADP + H+ + dGMP  (cytosol)
   Genes: ((712961_._3_._peg_._1444 or 712961_._3_._peg_._227) and (712961_._3_._peg_._1444 or 712961_._3_._peg_._227)) or (712961_._3_._peg_._1444 or 712961_._3_._peg_._227)

7. ATP:(d)GMP phosphotransferase (rxn01509_c), EC 2.7.4.12, 2.7.4.8
   ATP + H+ + dGMP ⇌ ADP + dGDP  (cytosol)
   Genes: 712961_._3_._peg_._328 or 712961_._3_._peg_._328

8. Adenosine ribohydrolase (rxn00927_c), EC 3.2.2.1, 3.2.2.7, 3.2.2.8
   H2O + Adenosine ⇌ D-Ribose + Adenine  (cytosol)
   Genes: 712961_._3_._peg_._534

9. Xanthosine ribohydrolase (rxn01545_c), EC 3.2.2.1, 3.2.2.8
   H2O + Xanthosine ⇌ D-Ribose + XAN  (cytosol)
   Genes: 712961_._3_._peg_._534

10. Inosine ribohydrolase (rxn01299_c), EC 3.2.2.1, 3.2.2.2, 3.2.2.8
   H2O + Inosine ⇌ D-Ribose + HYXN  (cytosol)
   Genes: 712961_._3_._peg_._534

11. Guanosine ribohydrolase (rxn01226_c), EC 3.2.2.1, 3.2.2.8
   H2O + Guanosine ⇌ D-Ribose + Guanine  (cytosol)
   Genes: 712961_._3_._peg_._534

12. GMP:diphosphate 5-phospho-alpha-D-ribosyltransferase (rxn00915_c), EC 2.4.2.22, 2.4.2.7, 2.4.2.8
   PRPP + Guanine → PPi + H+ + GMP  (cytosol)
   Genes: 712961_._3_._peg_._1101

13. inosine-5'-phosphate:NADP+ oxidoreductase (aminating) (rxn00837_c), EC 1.6.6.8, 1.7.1.7
   NADPH + 2 H+ + GMP → NADP + NH3 + IMP  (cytosol)
   Genes: 712961_._3_._peg_._878

14. IMP:L-aspartate ligase (GDP-forming) (rxn00838_c), EC 6.3.4.4
   GTP + L-Aspartate + IMP → Phosphate + GDP + 2 H+ + Adenylosuccinate  (cytosol)
   Genes: 712961_._3_._peg_._1550

15. N6-(1,2-dicarboxyethyl)AMP AMP-lyase (fumarate-forming) (rxn00800_c), EC 4.3.2.2
   Adenylosuccinate ⇌ AMP + Fumarate  (cytosol)
   Genes: (712961_._3_._peg_._230 or 712961_._3_._peg_._231) or (712961_._3_._peg_._230 or 712961_._3_._peg_._231)

16. 1-(5'-Phosphoribosyl)-5-amino-4-(N-succinocarboxamide)-imidazole AMP-lyase (rxn03136_c), EC 4.3.2.2
   SAICAR ⇌ H+ + Fumarate + AICAR  (cytosol)
   Genes: (712961_._3_._peg_._230 or 712961_._3_._peg_._231) or (712961_._3_._peg_._230 or 712961_._3_._peg_._231)

17. 10-Formyltetrahydrofolate:5'-phosphoribosyl-5-amino-4-imidazolecarboxamide formyltransferase (rxn03137_c), EC 2.1.2.3
   10-Formyltetrahydrofolate + AICAR ⇌ Tetrahydrofolate + FAICAR  (cytosol)
   Genes: 712961_._3_._peg_._391 and 712961_._3_._peg_._391

18. 10-Formyltetrahydrofolate:5'-phosphoribosylglycinamide formyltransferase (rxn03004_c), EC 2.1.2.2
   10-Formyltetrahydrofolate + GAR ⇌ H+ + Tetrahydrofolate + N-Formyl-GAR  (cytosol)
   Genes: 712961_._3_._peg_._390 or 712961_._3_._peg_._390

19. 5'-Phosphoribosylformylglycinamide:L-glutamine amido-ligase (ADP-forming) (rxn03084_c), EC 6.3.5.3
   H2O + ATP + L-Glutamine + N-Formyl-GAR → ADP + Phosphate + L-Glutamate + H+ + 5'-Phosphoribosylformylglycinamidine  (cytosol)
   Genes: (712961_._3_._peg_._385 or 712961_._3_._peg_._386) and 712961_._3_._peg_._384 and 712961_._3_._peg_._387

20. 2-(Formamido)-N1-(5-phosphoribosyl)acetamidine cyclo-ligase (ADP-forming) (rxn02937_c), EC 6.3.3.1
   ATP + 5'-Phosphoribosylformylglycinamidine ⇌ ADP + Phosphate + H+ + AIR  (cytosol)
   Genes: 712961_._3_._peg_._389 or 712961_._3_._peg_._389

21. IMP 1,2-hydrolase (decyclizing) (rxn00832_c), EC 2.1.2.3, 3.5.4.10
   H2O + IMP ⇌ FAICAR  (cytosol)
   Genes: 712961_._3_._peg_._391 and 712961_._3_._peg_._391

22. IMP:NAD+ oxidoreductase (rxn00834_c), EC 1.1.1.205
   H2O + NAD + IMP ⇌ NADH + H+ + XMP  (cytosol)
   Genes: 712961_._3_._peg_._1225

23. Xanthosine-5'-phosphate:ammonia ligase (AMP-forming) (rxn00916_c), EC 6.3.4.1, 6.3.5.2
   ATP + NH3 + XMP → PPi + AMP + 3 H+ + GMP  (cytosol)

24. ATP:GMP phosphotransferase (rxn00239_c), EC 2.7.4.8
   ATP + H+ + GMP ⇌ ADP + GDP  (cytosol)
   Genes: 712961_._3_._peg_._328 or 712961_._3_._peg_._328

25. IMP:diphosphate phospho-D-ribosyltransferase (rxn00836_c), EC 2.4.2.8
   PRPP + HYXN → PPi + H+ + IMP  (cytosol)
   Genes: 712961_._3_._peg_._1101

26. XMP:pyrophosphate phosphoribosyltransferase (rxn01544_c), EC 2.4.2.22, 2.4.2.8
   PRPP + XAN → PPi + H+ + XMP  (cytosol)
   Genes: 712961_._3_._peg_._1101 or 712961_._3_._peg_._1052

27. Adenine aminohydrolase (rxn00926_c), EC 3.5.4.2
   H2O + H+ + Adenine → NH3 + HYXN  (cytosol)
   Genes: 712961_._3_._peg_._654 or 712961_._3_._peg_._655

28. AMP:diphosphate phospho-D-ribosyltransferase (rxn00139_c), EC 2.4.2.7, 2.4.2.8
   PRPP + Adenine → PPi + AMP + H+  (cytosol)
   Genes: 712961_._3_._peg_._824

29. 5-phosphoribosylamine:diphosphate phospho-alpha-D-ribosyltransferase (glutamate-amidating) (rxn00790_c), EC 2.4.2.14
   H2O + L-Glutamine + PRPP → PPi + L-Glutamate + H+ + 5-Phosphoribosylamine  (cytosol)
   Genes: 712961_._3_._peg_._388

30. 5-Phospho-D-ribosylamine:glycine ligase (ADP-forming) (rxn02895_c), EC 6.3.4.13
   ATP + Glycine + 5-Phosphoribosylamine → ADP + Phosphate + H+ + GAR  (cytosol)
   Genes: 712961_._3_._peg_._392

31. ATP:GDP phosphotransferase (rxn00237_c), EC 2.7.4.6
   ATP + GDP ⇌ ADP + GTP  (cytosol)
   Genes: 712961_._3_._peg_._1987

32. 1-(5-Phosphoribosyl)-5-amino-4-carboxyimidazole:L-aspartate ligase (ADP-forming) (rxn03147_c), EC 6.3.2.6
   ATP + L-Aspartate + 5'-Phosphoribosyl-4-carboxy-5-aminoimidazole → ADP + Phosphate + H+ + SAICAR  (cytosol)
   Genes: 712961_._3_._peg_._383 or 712961_._3_._peg_._389

33. ATP:IDP phosphotransferase (rxn00515_c), EC 2.7.4.6
   ATP + IDP ⇌ ADP + ITP  (cytosol)
   Genes: 712961_._3_._peg_._1987

34. ADPribose ribophosphohydrolase (rxn00775_c), EC 3.6.1.-, 3.6.1.13, 3.6.1.21
   H2O + ADPribose → AMP + 2 H+ + ribose-5-phosphate  (cytosol)
   Genes: 712961_._3_._peg_._579

35. ATP:deoxyadenosine 5'-phosphotransferase (rxn01508_c), EC 2.7.1.76
   ATP + Deoxyadenosine ⇌ ADP + H+ + dAMP  (cytosol)
   Genes: (712961_._3_._peg_._1444 or 712961_._3_._peg_._227) and (712961_._3_._peg_._1444 or 712961_._3_._peg_._227)

36. ATP:dAMP phosphotransferase (rxn01127_c), EC 2.7.4.11, 2.7.4.3
   ATP + H+ + dAMP ⇌ ADP + dADP  (cytosol)
   Genes: 712961_._3_._peg_._1186

37. ATP:dADP phosphotransferase (rxn00839_c), EC 2.7.4.6
   ATP + dADP ⇌ ADP + dATP  (cytosol)
   Genes: 712961_._3_._peg_._1987

38. 2'-Deoxyadenosine 5'-diphosphate:oxidized-thioredoxin 2'-oxidoreductase (rxn05231_c), EC 1.17.4.1
   ADP + trdrd → H2O + dADP + trdox  (cytosol)
   Genes: 712961_._3_._peg_._973 and 712961_._3_._peg_._974 and 712961_._3_._peg_._975

39. ATP:GTP 3'-diphosphotransferase (rxn00303_c), EC 2.7.6.5
   ATP + GTP ⇌ AMP + 2 H+ + Guanosine 5'-triphosphate,3'-diphosphate  (cytosol)
   Genes: 712961_._3_._peg_._538 or 712961_._3_._peg_._1048

40. ATP:adenosine 5'-phosphotransferase (rxn00134_c), EC 2.7.1.20, 2.7.1.74
   ATP + Adenosine ⇌ ADP + AMP + H+  (cytosol)
   Genes: 712961_._3_._peg_._202

41. 2'-Deoxyguanosine 5'-diphosphate:oxidized-thioredoxin 2'-oxidoreductase (rxn05233_c), EC 1.17.4.1
   GDP + trdrd → H2O + dGDP + trdox  (cytosol)
   Genes: 712961_._3_._peg_._973 and 712961_._3_._peg_._974 and 712961_._3_._peg_._975

42. 5-Hydroxyisourate amidohydrolase (rxn04453_c), EC 3.5.2.17
   H2O + 5-Hydroxyisourate → H+ + 5-Hydroxy-2-oxo-4-ureido-2,5-dihydro-1H-imidazole-5-carboxylate  (cytosol)
   Genes: 712961_._3_._peg_._1690

43. rxn04457 (rxn04457_c)
   5-Hydroxy-2-oxo-4-ureido-2,5-dihydro-1H-imidazole-5-carboxylate → CO2 + (R)-Allantoin  (cytosol)

44. 2'-Deoxyadenosine 5'-triphosphate:oxydized-thioredoxin 2'-oxidoreductase (rxn05232_c), EC 1.17.4.2
   ATP + trdrd → H2O + dATP + trdox  (cytosol)
   Genes: 712961_._3_._peg_._1078

Genes: 712961_._3_._peg_._1101, 712961_._3_._peg_._1141, 712961_._3_._peg_._1142, 712961_._3_._peg_._1722, 712961_._3_._peg_._230, 712961_._3_._peg_._231, 712961_._3_._peg_._538, 712961_._3_._peg_._878, 712961_._3_._peg_._1186, 712961_._3_._peg_._654, 712961_._3_._peg_._655, 712961_._3_._peg_._1078, 712961_._3_._peg_._1444, 712961_._3_._peg_._227, 712961_._3_._peg_._534, 712961_._3_._peg_._824, 712961_._3_._peg_._388, 712961_._3_._peg_._1987, 712961_._3_._peg_._1550, 712961_._3_._peg_._328, 712961_._3_._peg_._383, 712961_._3_._peg_._389, 712961_._3_._peg_._1052, 712961_._3_._peg_._391, 712961_._3_._peg_._579, 712961_._3_._peg_._392, 712961_._3_._peg_._973, 712961_._3_._peg_._974, 712961_._3_._peg_._975, 712961_._3_._peg_._1048, 712961_._3_._peg_._1225, 712961_._3_._peg_._385, 712961_._3_._peg_._386, 712961_._3_._peg_._384, 712961_._3_._peg_._387, 712961_._3_._peg_._202, 712961_._3_._peg_._1690, 712961_._3_._peg_._390